One subsystem of blankName (saracardoso/Metabolic_Models), a genome-scale metabolic model of Homo sapiens: 4034 reactions and 586 genes (part 15 of 21).

2852. Transport for Beta-Hydroxy-Beta-Methylbutyrate
   beta-hydroxy-beta-methylbutyrate [cytosol] <=> beta-hydroxy-beta-methylbutyrate [extracellular]

2853. Transport of 6-Trans-Leukotriene B4, Active Transport
   6-trans-LTB4 [cytosol] + ATP [cytosol] + H2O [cytosol] => ADP [cytosol] + H+ [cytosol] + Pi [cytosol] + 6-trans-LTB4 [extracellular]
   Evidence: PMID 7966417

2854. Transport of Cis, Cis-11, 14-Eicosadienoyl Coenzyme A, Active Transport
   ATP [cytosol] + H2O [cytosol] + Cis,Cis-11,14-Eicosadienoic Acid [cytosol] => ADP [cytosol] + H+ [cytosol] + Pi [cytosol] + Cis,Cis-11,14-Eicosadienoic Acid [extracellular]
   Evidence: PMID 24653705, 9831619, 5555776, 23104810

2855. Transport of Cis, Cis-11, 14-Eicosadienoyl Coenzyme A, Diffusion
   Cis,Cis-11,14-Eicosadienoic Acid [cytosol] => Cis,Cis-11,14-Eicosadienoic Acid [extracellular] Closed in the default model.

2856. Transport of Androsterone Sulfate
   androsterone sulfate [cytosol] <=> androsterone sulfate [extracellular]
   Evidence: PMID 20649839, 16317684

2857. Transport of 5, 12, 20-Trihete, Active Transport
   5,12,20-TriHETE [cytosol] + ATP [cytosol] + H2O [cytosol] => ADP [cytosol] + H+ [cytosol] + Pi [cytosol] + 5,12,20-TriHETE [extracellular]
   Evidence: PMID 7966417 Closed in the default model.

2858. Transport of Leukotriene B5, Active Transport
   ATP [cytosol] + H2O [cytosol] + leukotriene B5 [cytosol] => ADP [cytosol] + H+ [cytosol] + Pi [cytosol] + leukotriene B5 [extracellular]
   Evidence: PMID 7966417

2859. Intracellular Transport of Cortisone
   cortisone [endoplasmic reticulum] => cortisone [cytosol]
   Evidence: PMID 20649839, 16317684 Closed in the default model.

2860. Extracellular Transport of Cortisone
   cortisone [cytosol] <=> cortisone [extracellular]
   Evidence: PMID 20649839, 16317684

2861. Transport of Dodecanedioic Acid by FATP
   ATP [cytosol] + H2O [cytosol] + Dodecanedioic Acid [cytosol] => ADP [cytosol] + H+ [cytosol] + Pi [cytosol] + Dodecanedioic Acid [extracellular]
   Evidence: PMID 24653705, 9831619, 5555776, 23104810 Closed in the default model.

2862. Transport of Dodecanedioic Acid by Diffusion
   Dodecanedioic Acid [cytosol] <=> Dodecanedioic Acid [extracellular]

2863. Transport of N-Formimidoyl-L-Glutamate
   N-formimino-L-glutamate [cytosol] => N-formimino-L-glutamate [extracellular] Closed in the default model.

2864. Transport of Galactitol
   galactitol [cytosol] <=> galactitol [extracellular]

2865. Transport of Glycerol-2-Phosphate
   2 H+ [cytosol] + Glycerol 2-Phosphate [cytosol] => 2 H+ [extracellular] + Glycerol 2-Phosphate [extracellular] Closed in the default model.

2866. Transport of Hexadecanediocacid by FATP
   ATP [cytosol] + H2O [cytosol] + Hexadecanediocacid [cytosol] => ADP [cytosol] + H+ [cytosol] + Pi [cytosol] + Hexadecanediocacid [extracellular]
   Evidence: PMID 24653705, 9831619, 5555776, 23104810 Closed in the default model.

2867. Transport of Hexadecanediocacid by Diffusion
   Hexadecanediocacid [cytosol] <=> Hexadecanediocacid [extracellular]
   Evidence: PMID 10331655, 11478366

2868. Transport of Homogentisate
   homogentisate [cytosol] <=> homogentisate [extracellular]

2869. Transport of Homocitrulline
   Homocitrulline [cytosol] <=> Homocitrulline [extracellular]

2870. 3- (3-Hydroxyphenyl)Propionate Transport via Proton Symport, Reversible into Caco 2 Cells
   H+ [extracellular] + 3-(3-Hydroxy-Phenyl)Propionate [extracellular] <=> H+ [cytosol] + 3-(3-Hydroxy-Phenyl)Propionate [cytosol]
   Evidence: PMID 15479001, 12663291, 12739169

2871. Transport of Hexanoate, Peroxisome
   hexanoyl-CoA [peroxisome] => hexanoyl-CoA [cytosol] Closed in the default model.

2872. MAR00169
   hexanoyl-CoA [cytosol] <=> hexanoyl-CoA [mitochondria]
   Genes: DBI

2873. Transport of Hexanoate, Cytosol
   hexanoyl-CoA [cytosol] <=> hexanoyl-CoA [extracellular]

2874. Transport of W-Carboxy Leukotriene B4, Active Transport
   20-COOH-LTB4 [cytosol] + ATP [cytosol] + H2O [cytosol] => ADP [cytosol] + H+ [cytosol] + Pi [cytosol] + 20-COOH-LTB4 [extracellular]
   Evidence: PMID 7966417 Closed in the default model.

2875. Transport of W-Hydroxyl Leukotriene B4, Intracellular Transport
   20-OH-LTB4 [endoplasmic reticulum] + ATP [endoplasmic reticulum] + H2O [endoplasmic reticulum] => 20-OH-LTB4 [cytosol] + ADP [endoplasmic reticulum] + H+ [endoplasmic reticulum] + Pi [endoplasmic reticulum]
   Evidence: PMID 7966417 Closed in the default model.

2876. Transport of W-Hydroxyl Leukotriene B4, Active Transport
   20-OH-LTB4 [cytosol] + ATP [cytosol] + H2O [cytosol] => ADP [cytosol] + H+ [cytosol] + Pi [cytosol] + 20-OH-LTB4 [extracellular]
   Evidence: PMID 7966417 Closed in the default model.

2877. Transport of L-Pipecolic Acid by Sodium Symport, Extracellular
   Na+ [cytosol] + L-pipecolate [cytosol] <=> Na+ [extracellular] + L-pipecolate [extracellular]
   Evidence: PMID 7464982

2878. Transport of L-Pipecolic Acid by Sodium Symport, Intracellular
   Na+ [cytosol] + L-pipecolate [cytosol] <=> L-pipecolate [peroxisome] + Na+ [peroxisome]
   Evidence: PMID 7464982

2879. Transport of Lathosterol, Energy Dependant
   ATP [cytosol] + H2O [cytosol] + lathosterol [cytosol] => ADP [cytosol] + H+ [cytosol] + Pi [cytosol] + lathosterol [extracellular] Closed in the default model.

2880. Transport of Lathosterol, Diffusion
   lathosterol [cytosol] <=> lathosterol [extracellular]

2881. Transport of (R)-Mevalonate
   (R)-mevalonate [cytosol] <=> (R)-mevalonate [extracellular]
   Evidence: PMID 3643925

2882. Transport of N- (Omega)-Hydroxyarginine, Diffusion
   N-(omega)-hydroxyarginine [cytosol] => N-(omega)-hydroxyarginine [extracellular] Closed in the default model.

2883. Transport of Phenylacetate by Diffusion
   phenylacetate [cytosol] <=> phenylacetate [extracellular]

2884. Transport of Erythro-5-Hydroxy-L-Lysinium, Diffusion
   L-hydroxylysine [cytosol] <=> L-hydroxylysine [extracellular]

2885. Transport of O-Phospho-L-Serine, Diffusion
   3-phosphoserine [cytosol] <=> 3-phosphoserine [extracellular]

2886. Transport of L-Saccharopinate, Intracellular
   saccharopine [cytosol] => saccharopine [mitochondria] Closed in the default model.

2887. Transport of L-Saccharopinate, Extracellular
   saccharopine [cytosol] => saccharopine [extracellular] Closed in the default model.

2888. Transport of Sebacic Acid by Diffusion
   Sebacicacid [cytosol] <=> Sebacicacid [extracellular]
   Evidence: PMID 20086080, 16829065, 19801636, 10446294

2889. Transport of Suberic Acid by Diffusion
   Suberic Acid [cytosol] <=> Suberic Acid [extracellular]
   Evidence: PMID 20086080, 16829065, 19801636, 10446294

2890. Transport of Cis-5, 8-Tetradecadienoic Acid, Active Transport
   ATP [cytosol] + H2O [cytosol] + Cia-5,8, Tetradecadienoic Acid [cytosol] => ADP [cytosol] + H+ [cytosol] + Pi [cytosol] + Cia-5,8, Tetradecadienoic Acid [extracellular]
   Evidence: PMID 24653705, 9831619, 5555776, 23104810 Closed in the default model.

2891. Transport of Cis-5, 8-Tetradecadienoic Acid, Diffusion
   Cia-5,8, Tetradecadienoic Acid [cytosol] => Cia-5,8, Tetradecadienoic Acid [extracellular] Closed in the default model.

2892. Transport of L-Threonate by Active Transport
   ATP [cytosol] + H2O [cytosol] + threonate [cytosol] => ADP [cytosol] + H+ [cytosol] + Pi [cytosol] + threonate [extracellular]
   Evidence: PMID 10420182 Closed in the default model.

2893. Transport of Urocanate
   urocanate [cytosol] <=> urocanate [extracellular]

2894. Transport of W-Hydroxyl Arachidonic Acid, Intracellular
   10-HETE [endoplasmic reticulum] + ATP [endoplasmic reticulum] + H2O [endoplasmic reticulum] => 10-HETE [cytosol] + ADP [endoplasmic reticulum] + H+ [endoplasmic reticulum] + Pi [endoplasmic reticulum]
   Evidence: PMID 24653705, 9831619, 5555776, 23104810 Closed in the default model.

2895. Transport of Acetyl Isoleucine, Intracellular
   Acetyl Isoleucine (Chemspider Id: 9964364) [mitochondria] => Acetyl Isoleucine (Chemspider Id: 9964364) [cytosol] Closed in the default model.

2896. Transport of Acetyl Isoleucine, Extracellular
   Acetyl Isoleucine (Chemspider Id: 9964364) [cytosol] => Acetyl Isoleucine (Chemspider Id: 9964364) [extracellular] Closed in the default model.

2897. Transport of Acetyl Leucine, Intracellular
   N-Acetylleucine [mitochondria] => N-Acetylleucine [cytosol] Closed in the default model.

2898. Transport of Acetyl Leucine, Extracellular
   N-Acetylleucine [cytosol] => N-Acetylleucine [extracellular] Closed in the default model.

2899. Transport of Acetyl Homoserine, Intracellular
   Acetylhomoserine [mitochondria] => Acetylhomoserine [cytosol] Closed in the default model.

2900. Transport of Acetyl Homoserine, Extracellular
   Acetylhomoserine [cytosol] => Acetylhomoserine [extracellular] Closed in the default model.

2901. Transport of Phenylacetylglycine, Extracellular
   Phenylacetylglycine_phacgly [cytosol] => Phenylacetylglycine_phacgly [extracellular] Closed in the default model.

2902. Transport of Estriol
   ATP [cytosol] + estriol [cytosol] + H2O [cytosol] => ADP [cytosol] + estriol [extracellular] + H+ [cytosol] + Pi [cytosol]
   Evidence: PMID 19489700

2903. P-Cresol Uptake into the Liver
   P-Cresol [extracellular] => P-Cresol [cytosol]
   Evidence: PMID 21343587 Closed in the default model.

2904. Transport of Trehalose, Reversible
   trehalose [extracellular] => trehalose [cytosol]
   Evidence: PMID 12065209 Closed in the default model.

2905. Transport of 16Alpha-Hydroxyestrone
   16alpha-hydroxyestrone [cytosol] <=> 16alpha-hydroxyestrone [extracellular]
   Evidence: PMID 24870542

2906. Transport of Maltotetraose, Reversible
   maltotetraose [extracellular] <=> maltotetraose [cytosol]
   Evidence: PMID 24870542

2907. Transport of 6,7-Dihydrobiopterin
   dihydrobiopterin [cytosol] <=> dihydrobiopterin [extracellular]
   Evidence: PMID 24870542

2908. Transport of AlaArgCys, Extracellular
   H+ [extracellular] + Alanyl-Arginyl-Cysteine [extracellular] => H+ [cytosol] + Alanyl-Arginyl-Cysteine [cytosol]
   Genes: SLC15A1 or SLC15A2 Closed in the default model.

2909. Transport of AlaArgGly, Extracellular
   H+ [extracellular] + Alanyl-Arginyl-Glycine [extracellular] => H+ [cytosol] + Alanyl-Arginyl-Glycine [cytosol]
   Genes: SLC15A1 or SLC15A2 Closed in the default model.

2910. Transport of AlaAsnLeu, Extracellular
   H+ [extracellular] + Alanyl-Asparaginyl-Leucine [extracellular] => H+ [cytosol] + Alanyl-Asparaginyl-Leucine [cytosol]
   Genes: SLC15A1 or SLC15A2 Closed in the default model.

2911. Transport of AlaGlyLys, Extracellular
   H+ [extracellular] + Alanyl-Glycyl-Lysine [extracellular] => H+ [cytosol] + Alanyl-Glycyl-Lysine [cytosol]
   Genes: SLC15A1 or SLC15A2 Closed in the default model.

2912. Transport of AlaHisAla, Extracellular
   H+ [extracellular] + Alanyl-Histidyl-Alanine [extracellular] => H+ [cytosol] + Alanyl-Histidyl-Alanine [cytosol]
   Genes: SLC15A1 or SLC15A2 Closed in the default model.

2913. Transport of AlaLysThr, Extracellular
   H+ [extracellular] + Alanyl-Lysine-Threonine [extracellular] => H+ [cytosol] + Alanyl-Lysine-Threonine [cytosol]
   Genes: SLC15A1 or SLC15A2 Closed in the default model.

2914. Transport of ArgAlaAla, Extracellular
   H+ [extracellular] + Arginyl-Alanyl-Alanine [extracellular] => H+ [cytosol] + Arginyl-Alanyl-Alanine [cytosol]
   Genes: SLC15A1 or SLC15A2 Closed in the default model.

2915. Transport of ArgAlaPhe, Extracellular
   H+ [extracellular] + Arginyl-Alanine-Phenylalanine [extracellular] => H+ [cytosol] + Arginyl-Alanine-Phenylalanine [cytosol]
   Genes: SLC15A1 or SLC15A2 Closed in the default model.

2916. Transport of ArgAlaThr, Extracellular
   H+ [extracellular] + Arginyl-Alanyl-Threonine [extracellular] => H+ [cytosol] + Arginyl-Alanyl-Threonine [cytosol]
   Genes: SLC15A1 or SLC15A2 Closed in the default model.

2917. Transport of ArgArg, Extracellular
   H+ [extracellular] + Arginyl-Arginine [extracellular] => H+ [cytosol] + Arginyl-Arginine [cytosol]
   Genes: SLC15A1 or SLC15A2 Closed in the default model.

2918. Transport of ArgArgLys, Extracellular
   H+ [extracellular] + Arginyl-Arginyl-Lysine [extracellular] => H+ [cytosol] + Arginyl-Arginyl-Lysine [cytosol]
   Genes: SLC15A1 or SLC15A2 Closed in the default model.

2919. Transport of ArgArgMet, Extracellular
   H+ [extracellular] + Arginyl-Arginyl-Metheonine [extracellular] => H+ [cytosol] + Arginyl-Arginyl-Metheonine [cytosol]
   Genes: SLC15A1 or SLC15A2 Closed in the default model.

2920. Transport of ArgCysGly, Extracellular
   H+ [extracellular] + Arginyl-Cystinyl-Glycine [extracellular] => H+ [cytosol] + Arginyl-Cystinyl-Glycine [cytosol]
   Genes: SLC15A1 or SLC15A2 Closed in the default model.

2921. Transport of ArgCysSer, Extracellular
   H+ [extracellular] + Arginyl-Cystinyl-Serine [extracellular] => H+ [cytosol] + Arginyl-Cystinyl-Serine [cytosol]
   Genes: SLC15A1 or SLC15A2 Closed in the default model.

2922. Transport of ArgGluGlu, Extracellular
   H+ [extracellular] + Arginyl-Glutamyl-Glutamate [extracellular] => H+ [cytosol] + Arginyl-Glutamyl-Glutamate [cytosol]
   Genes: SLC15A1 or SLC15A2 Closed in the default model.

2923. Transport of ArgGluPro, Extracellular
   H+ [extracellular] + Arginyl-Glutamyl-Proline [extracellular] => H+ [cytosol] + Arginyl-Glutamyl-Proline [cytosol]
   Genes: SLC15A1 or SLC15A2 Closed in the default model.

2924. Transport of ArgGlyGly, Extracellular
   H+ [extracellular] + Arginyl-Glycyl-Glycine [extracellular] => H+ [cytosol] + Arginyl-Glycyl-Glycine [cytosol]
   Genes: SLC15A1 or SLC15A2 Closed in the default model.

2925. Transport of ArgHisThr, Extracellular
   H+ [extracellular] + Arginyl-Histidyl-Threonine [extracellular] => H+ [cytosol] + Arginyl-Histidyl-Threonine [cytosol]
   Genes: SLC15A1 or SLC15A2 Closed in the default model.

2926. Transport of ArgLeuPhe, Extracellular
   H+ [extracellular] + Arginyl-Leucyl-Phenylalanine [extracellular] => H+ [cytosol] + Arginyl-Leucyl-Phenylalanine [cytosol]
   Genes: SLC15A1 or SLC15A2 Closed in the default model.

2927. Transport of ArgLysAsp, Extracellular
   H+ [extracellular] + Arginyl-Lysyl-Aspartate [extracellular] => H+ [cytosol] + Arginyl-Lysyl-Aspartate [cytosol]
   Genes: SLC15A1 or SLC15A2 Closed in the default model.

2928. Transport of ArgPheArg, Extracellular
   H+ [extracellular] + Arginyl-Phenylalanine-Arginine [extracellular] => H+ [cytosol] + Arginyl-Phenylalanine-Arginine [cytosol]
   Genes: SLC15A1 or SLC15A2 Closed in the default model.

2929. Transport of ArgProMet, Extracellular
   H+ [extracellular] + Arginyl-Prolyl-Methionine [extracellular] => H+ [cytosol] + Arginyl-Prolyl-Methionine [cytosol]
   Genes: SLC15A1 or SLC15A2 Closed in the default model.

2930. Transport of ArgProThr, Extracellular
   H+ [extracellular] + Arginyl-Prolyl-Threonine [extracellular] => H+ [cytosol] + Arginyl-Prolyl-Threonine [cytosol]
   Genes: SLC15A1 or SLC15A2 Closed in the default model.

2931. Transport of ArgSerSer, Extracellular
   H+ [extracellular] + Arginyl-Seryl-Serine [extracellular] => H+ [cytosol] + Arginyl-Seryl-Serine [cytosol]
   Genes: SLC15A1 or SLC15A2 Closed in the default model.

2932. Transport of ArgtyrVal, Extracellular
   H+ [extracellular] + Argtyrval [extracellular] => H+ [cytosol] + Argtyrval [cytosol]
   Genes: SLC15A1 or SLC15A2 Closed in the default model.

2933. Transport of ArgValCys, Extracellular
   H+ [extracellular] + Arginyl-Valyl-Cysteine [extracellular] => H+ [cytosol] + Arginyl-Valyl-Cysteine [cytosol]
   Genes: SLC15A1 or SLC15A2 Closed in the default model.

2934. Transport of ArgValTrp, Extracellular
   H+ [extracellular] + Arginyl-Valyl-Tryptophan [extracellular] => H+ [cytosol] + Arginyl-Valyl-Tryptophan [cytosol]
   Genes: SLC15A1 or SLC15A2 Closed in the default model.

2935. Transport of AsnAsnArg, Extracellular
   H+ [extracellular] + Asparaginyl-Asparaginyl-Arginine [extracellular] => H+ [cytosol] + Asparaginyl-Asparaginyl-Arginine [cytosol]
   Genes: SLC15A1 or SLC15A2 Closed in the default model.

2936. Transport of AsnCysCys, Extracellular
   H+ [extracellular] + Asparaginyl-Cysteinyl-Cysteine [extracellular] => H+ [cytosol] + Asparaginyl-Cysteinyl-Cysteine [cytosol]
   Genes: SLC15A1 or SLC15A2 Closed in the default model.

2937. Transport of AsnMetPro, Extracellular
   H+ [extracellular] + Asparaginyl-Methionyl-Proline [extracellular] => H+ [cytosol] + Asparaginyl-Methionyl-Proline [cytosol]
   Genes: SLC15A1 or SLC15A2 Closed in the default model.

2938. Transport of AsnPheAsp, Extracellular
   H+ [extracellular] + Asparaginyl-Phenylalanyl-Aspartate [extracellular] => H+ [cytosol] + Asparaginyl-Phenylalanyl-Aspartate [cytosol]
   Genes: SLC15A1 or SLC15A2 Closed in the default model.

2939. Transport of AsnPheCys, Extracellular
   H+ [extracellular] + Asparaginyl-Phenylalanyl-Cysteine [extracellular] => H+ [cytosol] + Asparaginyl-Phenylalanyl-Cysteine [cytosol]
   Genes: SLC15A1 or SLC15A2 Closed in the default model.

2940. Transport of AsntyrGly, Extracellular
   H+ [extracellular] + Asparaginyl-Tyrosyl-Glycine [extracellular] => H+ [cytosol] + Asparaginyl-Tyrosyl-Glycine [cytosol]
   Genes: SLC15A1 or SLC15A2 Closed in the default model.

2941. Transport of AsntyrPhe, Extracellular
   H+ [extracellular] + Asparaginyl-Tyrosyl-Phenylalanine [extracellular] => H+ [cytosol] + Asparaginyl-Tyrosyl-Phenylalanine [cytosol]
   Genes: SLC15A1 or SLC15A2 Closed in the default model.

2942. Transport of AsntyrThr, Extracellular
   H+ [extracellular] + Asparaginyl-Tyrosyl-Threonine [extracellular] => H+ [cytosol] + Asparaginyl-Tyrosyl-Threonine [cytosol]
   Genes: SLC15A1 or SLC15A2 Closed in the default model.

2943. Transport of AspAlaArg, Extracellular
   H+ [extracellular] + Asparaginyl-Alanyl-Arginine [extracellular] => H+ [cytosol] + Asparaginyl-Alanyl-Arginine [cytosol]
   Genes: SLC15A1 or SLC15A2 Closed in the default model.

2944. Transport of AspAsnGlu, Extracellular
   H+ [extracellular] + Aspartyl-Asparaginyl-Glutamate [extracellular] => H+ [cytosol] + Aspartyl-Asparaginyl-Glutamate [cytosol]
   Genes: SLC15A1 or SLC15A2 Closed in the default model.

2945. Transport of AspGlu, Extracellular
   H+ [extracellular] + Aspartyl-Glutamate [extracellular] => H+ [cytosol] + Aspartyl-Glutamate [cytosol]
   Genes: SLC15A1 or SLC15A2 Closed in the default model.

2946. Transport of AspGluPro, Extracellular
   H+ [extracellular] + Aspartyl-Glutamyl-Proline [extracellular] => H+ [cytosol] + Aspartyl-Glutamyl-Proline [cytosol]
   Genes: SLC15A1 or SLC15A2 Closed in the default model.

2947. Transport of AspGluTrp, Extracellular
   H+ [extracellular] + Aspartyl-Glutamyl-Tryptophan [extracellular] => H+ [cytosol] + Aspartyl-Glutamyl-Tryptophan [cytosol]
   Genes: SLC15A1 or SLC15A2 Closed in the default model.

2948. Transport of AspHisCys, Extracellular
   H+ [extracellular] + Aspartyl-Histidyl-Cysteine [extracellular] => H+ [cytosol] + Aspartyl-Histidyl-Cysteine [cytosol]
   Genes: SLC15A1 or SLC15A2 Closed in the default model.

2949. Transport of AspHisPro, Extracellular
   H+ [extracellular] + Aspartyl-Histidyl-Proline [extracellular] => H+ [cytosol] + Aspartyl-Histidyl-Proline [cytosol]
   Genes: SLC15A1 or SLC15A2 Closed in the default model.

2950. Transport of AspLysGlu, Extracellular
   H+ [extracellular] + Aspartyl-Lysyl-Glutamate [extracellular] => H+ [cytosol] + Aspartyl-Lysyl-Glutamate [cytosol]
   Genes: SLC15A1 or SLC15A2 Closed in the default model.

2951. Transport of AspLysHis, Extracellular
   H+ [extracellular] + Aspartyl-Lysyl-Histidine [extracellular] => H+ [cytosol] + Aspartyl-Lysyl-Histidine [cytosol]
   Genes: SLC15A1 or SLC15A2 Closed in the default model.

2952. Transport of AspMetAsp, Extracellular
   H+ [extracellular] + Aspartyl-Methionyl-Aspartate [extracellular] => H+ [cytosol] + Aspartyl-Methionyl-Aspartate [cytosol]
   Genes: SLC15A1 or SLC15A2 Closed in the default model.

2953. Transport of AspProLys, Extracellular
   H+ [extracellular] + Aspartyl-Prolyl-Lysine [extracellular] => H+ [cytosol] + Aspartyl-Prolyl-Lysine [cytosol]
   Genes: SLC15A1 or SLC15A2 Closed in the default model.

2954. Transport of AspValAsn, Extracellular
   H+ [extracellular] + Aspartyl-Valyl-Asparagine [extracellular] => H+ [cytosol] + Aspartyl-Valyl-Asparagine [cytosol]
   Genes: SLC15A1 or SLC15A2 Closed in the default model.

2955. Transport of CysAsnMet, Extracellular
   H+ [extracellular] + Cystyl-Asparaginyl-Methionine [extracellular] => H+ [cytosol] + Cystyl-Asparaginyl-Methionine [cytosol]
   Genes: SLC15A1 or SLC15A2 Closed in the default model.

2956. Transport of CysAspPhe, Extracellular
   H+ [extracellular] + Cystyl-Aspartyl-Phenylalanine [extracellular] => H+ [cytosol] + Cystyl-Aspartyl-Phenylalanine [cytosol]
   Genes: SLC15A1 or SLC15A2 Closed in the default model.

2957. Transport of CysCys, Extracellular
   H+ [extracellular] + Cystyl-Cysteine [extracellular] => H+ [cytosol] + Cystyl-Cysteine [cytosol]
   Genes: SLC15A1 or SLC15A2 Closed in the default model.

2958. Transport of CysGlnMet, Extracellular
   H+ [extracellular] + Cystyl-Glutaminyl-Methionine [extracellular] => H+ [cytosol] + Cystyl-Glutaminyl-Methionine [cytosol]
   Genes: SLC15A1 or SLC15A2 Closed in the default model.

2959. Transport of CysGluHis, Extracellular
   H+ [extracellular] + Cystyl-Glutamyl-Histidine [extracellular] => H+ [cytosol] + Cystyl-Glutamyl-Histidine [cytosol]
   Genes: SLC15A1 or SLC15A2 Closed in the default model.

2960. Transport of CysGluTrp, Extracellular
   H+ [extracellular] + Cystyl-Glutamyl-Tryptophan [extracellular] => H+ [cytosol] + Cystyl-Glutamyl-Tryptophan [cytosol]
   Genes: SLC15A1 or SLC15A2 Closed in the default model.

2961. Transport of CysLeuThr, Extracellular
   H+ [extracellular] + Cystyl-Leucyl-Threonine [extracellular] => H+ [cytosol] + Cystyl-Leucyl-Threonine [cytosol]
   Genes: SLC15A1 or SLC15A2 Closed in the default model.

2962. Transport of CysSerMet, Extracellular
   H+ [extracellular] + Cystyl-Seryl-Methionine [extracellular] => H+ [cytosol] + Cystyl-Seryl-Methionine [cytosol]
   Genes: SLC15A1 or SLC15A2 Closed in the default model.

2963. Transport of CystyrAsn, Extracellular
   H+ [extracellular] + Cystyl-Tyrosyl-Asparagine [extracellular] => H+ [cytosol] + Cystyl-Tyrosyl-Asparagine [cytosol]
   Genes: SLC15A1 or SLC15A2 Closed in the default model.

2964. Transport of GlnAsnGln, Extracellular
   H+ [extracellular] + Glutaminyl-Asparaginyl-Glutamine [extracellular] => H+ [cytosol] + Glutaminyl-Asparaginyl-Glutamine [cytosol]
   Genes: SLC15A1 or SLC15A2 Closed in the default model.

2965. Transport of GlnHisHis, Extracellular
   H+ [extracellular] + Glutaminyl-Histidyl-Histidine [extracellular] => H+ [cytosol] + Glutaminyl-Histidyl-Histidine [cytosol]
   Genes: SLC15A1 or SLC15A2 Closed in the default model.

2966. Transport of GlnHisLys, Extracellular
   H+ [extracellular] + Glutaminyl-Histidyl-Lysine [extracellular] => H+ [cytosol] + Glutaminyl-Histidyl-Lysine [cytosol]
   Genes: SLC15A1 or SLC15A2 Closed in the default model.

2967. Transport of GlnLysLys, Extracellular
   H+ [extracellular] + Glutaminyl-Lysyl-Lysine [extracellular] => H+ [cytosol] + Glutaminyl-Lysyl-Lysine [cytosol]
   Genes: SLC15A1 or SLC15A2 Closed in the default model.

2968. Transport of GlnLysTrp, Extracellular
   H+ [extracellular] + Glutaminyl-Lysyl-Tryptophan [extracellular] => H+ [cytosol] + Glutaminyl-Lysyl-Tryptophan [cytosol]
   Genes: SLC15A1 or SLC15A2 Closed in the default model.

2969. Transport of GlnProGlu, Extracellular
   H+ [extracellular] + Glutaminyl-Prolyl-Glutamate [extracellular] => H+ [cytosol] + Glutaminyl-Prolyl-Glutamate [cytosol]
   Genes: SLC15A1 or SLC15A2 Closed in the default model.

2970. Transport of GlnTrpGlu, Extracellular
   H+ [extracellular] + Glutaminyl-Tryptophanyl-Glutamate [extracellular] => H+ [cytosol] + Glutaminyl-Tryptophanyl-Glutamate [cytosol]
   Genes: SLC15A1 or SLC15A2 Closed in the default model.

2971. Transport of GlntyrLeu, Extracellular
   H+ [extracellular] + Glutaminyl-Tyrosyl-Leucine [extracellular] => H+ [cytosol] + Glutaminyl-Tyrosyl-Leucine [cytosol]
   Genes: SLC15A1 or SLC15A2 Closed in the default model.

2972. Transport of GluArgLeu, Extracellular
   H+ [extracellular] + Glutaminyl-Arginyl-Leucine [extracellular] => H+ [cytosol] + Glutaminyl-Arginyl-Leucine [cytosol]
   Genes: SLC15A1 or SLC15A2 Closed in the default model.

2973. Transport of GluAsnLeu, Extracellular
   H+ [extracellular] + Glutaminyl-Asparaginyl-Leucine [extracellular] => H+ [cytosol] + Glutaminyl-Asparaginyl-Leucine [cytosol]
   Genes: SLC15A1 or SLC15A2 Closed in the default model.

2974. Transport of GluGlu, Extracellular
   H+ [extracellular] + Glutamyl-Glutamate [extracellular] => H+ [cytosol] + Glutamyl-Glutamate [cytosol]
   Genes: SLC15A1 or SLC15A2 Closed in the default model.

2975. Transport of GluIleLys, Extracellular
   H+ [extracellular] + Glutamyl-Isoleucyl-Lysine [extracellular] => H+ [cytosol] + Glutamyl-Isoleucyl-Lysine [cytosol]
   Genes: SLC15A1 or SLC15A2 Closed in the default model.

2976. Transport of GluLeu, Extracellular
   H+ [extracellular] + Glutamyl-Leucine [extracellular] => H+ [cytosol] + Glutamyl-Leucine [cytosol]
   Genes: SLC15A1 or SLC15A2 Closed in the default model.

2977. Transport of GluMet, Extracellular
   H+ [extracellular] + Glutamyl-Methionine [extracellular] => H+ [cytosol] + Glutamyl-Methionine [cytosol]
   Genes: SLC15A1 or SLC15A2 Closed in the default model.

2978. Transport of GluMetHis, Extracellular
   H+ [extracellular] + Glutamyl-Methioninyl-Histidine [extracellular] => H+ [cytosol] + Glutamyl-Methioninyl-Histidine [cytosol]
   Genes: SLC15A1 or SLC15A2 Closed in the default model.

2979. Transport of GluThr, Extracellular
   H+ [extracellular] + Glutamyl-Threonine [extracellular] => H+ [cytosol] + Glutamyl-Threonine [cytosol]
   Genes: SLC15A1 or SLC15A2 Closed in the default model.

2980. Transport of GluThrLys, Extracellular
   H+ [extracellular] + Glutamyl-Threonyl-Lysine [extracellular] => H+ [cytosol] + Glutamyl-Threonyl-Lysine [cytosol]
   Genes: SLC15A1 or SLC15A2 Closed in the default model.

2981. Transport of GluTrpAla, Extracellular
   H+ [extracellular] + Glutamyl-Tryptophanyl-Alanine [extracellular] => H+ [cytosol] + Glutamyl-Tryptophanyl-Alanine [cytosol]
   Genes: SLC15A1 or SLC15A2 Closed in the default model.

2982. Transport of GlyHisAsn, Extracellular
   H+ [extracellular] + Glycyl-Histidyl-Asparagine [extracellular] => H+ [cytosol] + Glycyl-Histidyl-Asparagine [cytosol]
   Genes: SLC15A1 or SLC15A2 Closed in the default model.

2983. Transport of GlyHisLys, Extracellular
   H+ [extracellular] + Glycyl-Histidyl-Lysine [extracellular] => H+ [cytosol] + Glycyl-Histidyl-Lysine [cytosol]
   Genes: SLC15A1 or SLC15A2 Closed in the default model.

2984. Transport of GlyLysCys, Extracellular
   H+ [extracellular] + Glycyl-Lysyl-Cysteine [extracellular] => H+ [cytosol] + Glycyl-Lysyl-Cysteine [cytosol]
   Genes: SLC15A1 or SLC15A2 Closed in the default model.

2985. Transport of GlyLysPhe, Extracellular
   H+ [extracellular] + Glycyl-Lysyl-Phenylalanine [extracellular] => H+ [cytosol] + Glycyl-Lysyl-Phenylalanine [cytosol]
   Genes: SLC15A1 or SLC15A2 Closed in the default model.

2986. Transport of GlytyrLys, Extracellular
   H+ [extracellular] + Glycyl-Tyrosyl-Lysine [extracellular] => H+ [cytosol] + Glycyl-Tyrosyl-Lysine [cytosol]
   Genes: SLC15A1 or SLC15A2 Closed in the default model.

2987. Transport of GlyValHis, Extracellular
   H+ [extracellular] + Glycyl-Valyl-Histidine [extracellular] => H+ [cytosol] + Glycyl-Valyl-Histidine [cytosol]
   Genes: SLC15A1 or SLC15A2 Closed in the default model.

2988. Transport of HisArgCys, Extracellular
   H+ [extracellular] + Histidyl-Arginyl-Cysteine [extracellular] => H+ [cytosol] + Histidyl-Arginyl-Cysteine [cytosol]
   Genes: SLC15A1 or SLC15A2 Closed in the default model.

2989. Transport of HisArgSer, Extracellular
   H+ [extracellular] + Histidyl-Arginyl-Serine [extracellular] => H+ [cytosol] + Histidyl-Arginyl-Serine [cytosol]
   Genes: SLC15A1 or SLC15A2 Closed in the default model.

2990. Transport of HisAsp, Extracellular
   H+ [extracellular] + Histidyl-Aspartate [extracellular] => H+ [cytosol] + Histidyl-Aspartate [cytosol]
   Genes: SLC15A1 or SLC15A2 Closed in the default model.

2991. Transport of HisCysCys, Extracellular
   H+ [extracellular] + Histidyl-Cystyl-Cysteine [extracellular] => H+ [cytosol] + Histidyl-Cystyl-Cysteine [cytosol]
   Genes: SLC15A1 or SLC15A2 Closed in the default model.

2992. Transport of HisGlnAla, Extracellular
   H+ [extracellular] + Histidyl-Glutaminyl-Alanine [extracellular] => H+ [cytosol] + Histidyl-Glutaminyl-Alanine [cytosol]
   Genes: SLC15A1 or SLC15A2 Closed in the default model.

2993. Transport of HisGlu, Extracellular
   H+ [extracellular] + Histidyl-Glutamate [extracellular] => H+ [cytosol] + Histidyl-Glutamate [cytosol]
   Genes: SLC15A1 or SLC15A2 Closed in the default model.

2994. Transport of HisGluGln, Extracellular
   H+ [extracellular] + Histidyl-Glutamyl-Glutamine [extracellular] => H+ [cytosol] + Histidyl-Glutamyl-Glutamine [cytosol]
   Genes: SLC15A1 or SLC15A2 Closed in the default model.

2995. Transport of HisGlyLys, Extracellular
   H+ [extracellular] + Histidyl-Lysyl-Lysine [extracellular] => H+ [cytosol] + Histidyl-Lysyl-Lysine [cytosol]
   Genes: SLC15A1 or SLC15A2 Closed in the default model.

2996. Transport of HisHisLys, Extracellular
   H+ [extracellular] + Histidyl-Histidyl-Lysine [extracellular] => H+ [cytosol] + Histidyl-Histidyl-Lysine [cytosol]
   Genes: SLC15A1 or SLC15A2 Closed in the default model.

2997. Transport of HisLysAla, Extracellular
   H+ [extracellular] + Histidyl-Lysyl-Alanine [extracellular] => H+ [cytosol] + Histidyl-Lysyl-Alanine [cytosol]
   Genes: SLC15A1 or SLC15A2 Closed in the default model.

2998. Transport of HisLysGlu, Extracellular
   H+ [extracellular] + Histidyl-Lysyl-Glutamate [extracellular] => H+ [cytosol] + Histidyl-Lysyl-Glutamate [cytosol]
   Genes: SLC15A1 or SLC15A2 Closed in the default model.

2999. Transport of HisLysIle, Extracellular
   H+ [extracellular] + Histidyl-Lysyl-Isoleucine [extracellular] => H+ [cytosol] + Histidyl-Lysyl-Isoleucine [cytosol]
   Genes: SLC15A1 or SLC15A2 Closed in the default model.

3000. Transport of HisLysThr, Extracellular
   H+ [extracellular] + Histidyl-Lysyl-Threonine [extracellular] => H+ [cytosol] + Histidyl-Lysyl-Threonine [cytosol]
   Genes: SLC15A1 or SLC15A2 Closed in the default model.

3001. Transport of HisLysVal, Extracellular
   H+ [extracellular] + Histidyl-Lysyl-Valine [extracellular] => H+ [cytosol] + Histidyl-Lysyl-Valine [cytosol]
   Genes: SLC15A1 or SLC15A2 Closed in the default model.

3002. Transport of HisMet, Extracellular
   H+ [extracellular] + Histidyl-Methionine [extracellular] => H+ [cytosol] + Histidyl-Methionine [cytosol]
   Genes: SLC15A1 or SLC15A2 Closed in the default model.

3003. Transport of HisMetGln, Extracellular
   H+ [extracellular] + Histidyl-Methionyl-Glutamine [extracellular] => H+ [cytosol] + Histidyl-Methionyl-Glutamine [cytosol]
   Genes: SLC15A1 or SLC15A2 Closed in the default model.

3004. Transport of HisPheArg, Extracellular
   H+ [extracellular] + Histidyl-Phenylalanyl-Arginine [extracellular] => H+ [cytosol] + Histidyl-Phenylalanyl-Arginine [cytosol]
   Genes: SLC15A1 or SLC15A2 Closed in the default model.

3005. Transport of HisProLys, Extracellular
   H+ [extracellular] + Histidyl-Prolyl-Lysine [extracellular] => H+ [cytosol] + Histidyl-Prolyl-Lysine [cytosol]
   Genes: SLC15A1 or SLC15A2 Closed in the default model.

3006. Transport of HisTrpHis, Extracellular
   H+ [extracellular] + Histidyl-Tryptophanyl-Histidine [extracellular] => H+ [cytosol] + Histidyl-Tryptophanyl-Histidine [cytosol]
   Genes: SLC15A1 or SLC15A2 Closed in the default model.

3007. Transport of IleArgIle, Extracellular
   H+ [extracellular] + Isoleucyl-Arginyl-Isoleucine [extracellular] => H+ [cytosol] + Isoleucyl-Arginyl-Isoleucine [cytosol]
   Genes: SLC15A1 or SLC15A2 Closed in the default model.

3008. Transport of IleAsnHis, Extracellular
   H+ [extracellular] + Isoleucyl-Asparaginyl-Histidine [extracellular] => H+ [cytosol] + Isoleucyl-Asparaginyl-Histidine [cytosol]
   Genes: SLC15A1 or SLC15A2 Closed in the default model.

3009. Transport of IleAsp, Extracellular
   H+ [extracellular] + Isolecyl-Aspartate [extracellular] => H+ [cytosol] + Isolecyl-Aspartate [cytosol]
   Genes: SLC15A1 or SLC15A2 Closed in the default model.

3010. Transport of IleGlnGlu, Extracellular
   H+ [extracellular] + Isolecyl-Glutaminyl-Glutamate [extracellular] => H+ [cytosol] + Isolecyl-Glutaminyl-Glutamate [cytosol]
   Genes: SLC15A1 or SLC15A2 Closed in the default model.

3011. Transport of IleGlyArg, Extracellular
   H+ [extracellular] + Isolecyl-Glycyl-Arginine [extracellular] => H+ [cytosol] + Isolecyl-Glycyl-Arginine [cytosol]
   Genes: SLC15A1 or SLC15A2 Closed in the default model.

3012. Transport of IleProLys, Extracellular
   H+ [extracellular] + Isolecyl-Prolyl-Lysine [extracellular] => H+ [cytosol] + Isolecyl-Prolyl-Lysine [cytosol]
   Genes: SLC15A1 or SLC15A2 Closed in the default model.

3013. Transport of IleSerArg, Extracellular
   H+ [extracellular] + Isolecyl-Seryl-Arginine [extracellular] => H+ [cytosol] + Isolecyl-Seryl-Arginine [cytosol]
   Genes: SLC15A1 or SLC15A2 Closed in the default model.

3014. Transport of IleTrptyr, Extracellular
   H+ [extracellular] + Isolecyl-Tryptophanyl-Tyrosine [extracellular] => H+ [cytosol] + Isolecyl-Tryptophanyl-Tyrosine [cytosol]
   Genes: SLC15A1 or SLC15A2 Closed in the default model.

3015. Transport of LeuAlaArg, Extracellular
   H+ [extracellular] + Leucyl-Alanyl-Arginine [extracellular] => H+ [cytosol] + Leucyl-Alanyl-Arginine [cytosol]
   Genes: SLC15A1 or SLC15A2 Closed in the default model.

3016. Transport of LeuAsnAsp, Extracellular
   H+ [extracellular] + Leucyl-Asparaginyl-Aspartate [extracellular] => H+ [cytosol] + Leucyl-Asparaginyl-Aspartate [cytosol]
   Genes: SLC15A1 or SLC15A2 Closed in the default model.

3017. Transport of LeuAspLys, Extracellular
   H+ [extracellular] + Leucyl-Aspartyl-Lysine [extracellular] => H+ [cytosol] + Leucyl-Aspartyl-Lysine [cytosol]
   Genes: SLC15A1 or SLC15A2 Closed in the default model.

3018. Transport of LeuLeuTrp, Extracellular
   H+ [extracellular] + Leucyl-Leucyl-Tryptophan [extracellular] => H+ [cytosol] + Leucyl-Leucyl-Tryptophan [cytosol]
   Genes: SLC15A1 or SLC15A2 Closed in the default model.

3019. Transport of LeuPro, Extracellular
   H+ [extracellular] + Leucyl-Proline [extracellular] => H+ [cytosol] + Leucyl-Proline [cytosol]
   Genes: SLC15A1 or SLC15A2 Closed in the default model.

3020. Transport of LeuProArg, Extracellular
   H+ [extracellular] + Leucyl-Prolyl-Arginine [extracellular] => H+ [cytosol] + Leucyl-Prolyl-Arginine [cytosol]
   Genes: SLC15A1 or SLC15A2 Closed in the default model.

3021. Transport of LeuSerTrp, Extracellular
   H+ [extracellular] + Leucyl-Seryl-Tryptophan [extracellular] => H+ [cytosol] + Leucyl-Seryl-Tryptophan [cytosol]
   Genes: SLC15A1 or SLC15A2 Closed in the default model.

3022. Transport of LeuTrp, Extracellular
   H+ [extracellular] + Leucyl-Tryptophan [extracellular] => H+ [cytosol] + Leucyl-Tryptophan [cytosol]
   Genes: SLC15A1 or SLC15A2 Closed in the default model.

3023. Transport of LeuTrpArg, Extracellular
   H+ [extracellular] + Leucyl-Tryptophanyl-Arginine [extracellular] => H+ [cytosol] + Leucyl-Tryptophanyl-Arginine [cytosol]
   Genes: SLC15A1 or SLC15A2 Closed in the default model.

3024. Transport of Leutyrtyr, Extracellular
   H+ [extracellular] + Leucyl-Tyrosyl-Tyrosine [extracellular] => H+ [cytosol] + Leucyl-Tyrosyl-Tyrosine [cytosol]
   Genes: SLC15A1 or SLC15A2 Closed in the default model.

3025. Transport of LeuVal, Extracellular
   H+ [extracellular] + Leucyl-Valine [extracellular] => H+ [cytosol] + Leucyl-Valine [cytosol]
   Genes: SLC15A1 or SLC15A2 Closed in the default model.

3026. Transport of LysArgLeu, Extracellular
   H+ [extracellular] + Lysyl-Arginyl-Leucine [extracellular] => H+ [cytosol] + Lysyl-Arginyl-Leucine [cytosol]
   Genes: SLC15A1 or SLC15A2 Closed in the default model.

3027. Transport of LysCysHis, Extracellular
   H+ [extracellular] + Lysyl-Cysteinyl-Histidine [extracellular] => H+ [cytosol] + Lysyl-Cysteinyl-Histidine [cytosol]
   Genes: SLC15A1 or SLC15A2 Closed in the default model.

3028. Transport of LysGlnPhe, Extracellular
   H+ [extracellular] + Lysyl-Glutaminyl-Phenylalanine [extracellular] => H+ [cytosol] + Lysyl-Glutaminyl-Phenylalanine [cytosol]
   Genes: SLC15A1 or SLC15A2 Closed in the default model.

3029. Transport of LysGluGlu, Extracellular
   H+ [extracellular] + Lysyl-Glutamyl-Glutamate [extracellular] => H+ [cytosol] + Lysyl-Glutamyl-Glutamate [cytosol]
   Genes: SLC15A1 or SLC15A2 Closed in the default model.

Subsystem: Transport reactions